Membrane Lipid Metabolism in an organism or community that the file does not name
Subsystem of SRR9220391.asm1 (Gibbons-Lab/2021_microbiome_course_data), a genome-scale metabolic model of an organism or community that the file does not name. It holds 57 reactions and 23 genes.
The model file names no subsystems; reactions are grouped by the subsystem or pathway that their identifiers have in BiGG, VMH, KEGG or MetaCyc, so a group may be only a fragment of its pathway.

- FAD + Stearoyl-CoA (n-C18:0CoA) <-> FADH2 + Trans-Octadec-2-enoyl-CoA in the cytosol. Acyl-CoA dehydrogenase (octadecanoyl-CoA), encoded by k141_110_3 or k141_51_97. Rhea 40843, 40844; MetaNetX MNXR95317.
- Octadecenoyl-CoA (n-C18:1CoA) <-> Trans-Octadec-2-enoyl-CoA in the cytosol. 3-cis-2-trans-enoyl-CoA isomerase (EC 5.3.3.8), encoded by k141_151_79 or k141_51_100 or k141_7_7 or k141_7_8. MetaNetX MNXR96942.
- (S)-3-Hydroxyoctadecanoyl-CoA <-> H2O + Trans-Octadec-2-enoyl-CoA in the cytosol. 3-hydroxyacyl-CoA dehydratase (3-hydroxyoctadecanoyl-CoA) (EC 4.2.1.134, 4.2.1.17), encoded by k141_100_88 or k141_151_79 or k141_51_100 or k141_7_7 or k141_7_8. MetaNetX MNXR97893.
- Tetradecenoyl-CoA (n-C14:1CoA) <-> Trans-Tetradec-2-enoyl-CoA in the cytosol. 3-cis-2-trans-enoyl-CoA isomerase (EC 5.3.3.8), encoded by k141_151_79 or k141_51_100 or k141_7_7 or k141_7_8. MetaNetX MNXR96940.
- FAD + Tetradecanoyl-CoA (n-C14:0CoA) <-> FADH2 + Trans-Tetradec-2-enoyl-CoA in the cytosol. Acyl-CoA dehydrogenase (tetradecanoyl-CoA) (EC 1.3.3.6, 1.3.8.7, 1.3.8.8, 1.3.8.9, 1.3.99.-, 1.3.99.3), encoded by k141_110_3 or k141_51_97. Rhea 28358, 28359; KEGG R03990; MetaNetX MNXR95300.
- (S)-3-Hydroxytetradecanoyl-CoA <-> H2O + Trans-Tetradec-2-enoyl-CoA in the cytosol. 3-hydroxyacyl-CoA dehydratase (3-hydroxytetradecanoyl-CoA) (EC 4.2.1.17, 4.2.1.74), encoded by k141_100_88 or k141_151_79 or k141_51_100 or k141_7_7 or k141_7_8 or k141_7_9. Rhea 31171, 31172; KEGG R04740; MetaNetX MNXR97891.
- Hexadecenoyl-CoA (n-C16:1CoA) <-> Trans-Hexadec-2-enoyl-CoA in the cytosol. 3-cis-2-trans-enoyl-CoA isomerase (EC 5.3.3.8), encoded by k141_151_79 or k141_51_100 or k141_7_7 or k141_7_8. MetaNetX MNXR96941.
- FAD + Palmitoyl-CoA (n-C16:0CoA) <-> FADH2 + Trans-Hexadec-2-enoyl-CoA in the cytosol. Acyl-CoA dehydrogenase (hexadecanoyl-CoA) (EC 1.3.3.6, 1.3.8.7, 1.3.8.8, 1.3.8.9, 1.3.99.-, 1.3.99.3), encoded by k141_110_3 or k141_51_97. Rhea 30747, 30748; KEGG R01279; MetaNetX MNXR95301.
- (S)-3-Hydroxyhexadecanoyl-CoA <-> H2O + Trans-Hexadec-2-enoyl-CoA in the cytosol. 3-hydroxyacyl-CoA dehydratase (3-hydroxyhexadecanoyl-CoA) (EC 4.2.1.17, 4.2.1.74), encoded by k141_100_88 or k141_151_79 or k141_51_100 or k141_7_7 or k141_7_8. Rhea 31163, 31164; KEGG R04738; MetaNetX MNXR97892.
- 3-Oxododecanoyl-CoA + CoA -> Acetyl-CoA + Decanoyl-CoA (n-C10:0CoA) in the cytosol. 3-ketoacyl-CoA thiolase, encoded by k141_100_89 or k141_125_175 or k141_151_78.
- 2 Acetyl-CoA <-> Acetoacetyl-CoA + CoA in the cytosol. Acetyl-CoA C-acetyltransferase (EC 2.3.1.9), encoded by k141_100_89 or k141_125_175 or k141_151_78 or k141_49_185 or k141_7_11. Rhea 21036, 21037; KEGG R00238; MetaNetX MNXR95194.
- Acetoacetyl-CoA + H+ + NADH <-> (S)-3-Hydroxybutanoyl-CoA + NAD+ in the cytosol. 3-hydroxyacyl-CoA dehydrogenase (acetoacetyl-CoA) (EC 1.1.1.35), encoded by k141_100_88 or k141_151_79 or k141_181_119 or k141_7_9. Rhea 30799, 30800; KEGG R01975; MetaNetX MNXR100541.
- (S)-3-Hydroxybutanoyl-CoA <-> Crotonoyl-CoA + H2O in the cytosol. 3-hydroxyacyl-CoA dehydratase (3-hydroxybutanoyl-CoA) (EC 4.2.1.150, 4.2.1.17, 4.2.1.55), encoded by k141_100_88 or k141_151_79 or k141_51_100 or k141_7_7 or k141_7_8. Rhea 26558, 26559; KEGG R03026; MetaNetX MNXR97883.
- Crotonoyl-CoA + FADH2 -> Butanoyl-CoA + FAD in the cytosol. Acyl-CoA dehydrogenase (butanoyl-CoA), encoded by k141_61_17 or k141_61_21.
- Acetyl-CoA + Butanoyl-CoA <-> 3-Oxohexanoyl-CoA + CoA in the cytosol. Acetyl-CoA C-acyltransferase (butanoyl-CoA) (r) (EC 2.3.1.16, 2.3.1.9), encoded by k141_100_89 or k141_151_78 or k141_49_185. Rhea 31111, 31112; KEGG R01177; MetaNetX MNXR95196.
- 3-Oxohexanoyl-CoA + CoA -> Acetyl-CoA + Butanoyl-CoA in the cytosol. 3-ketoacyl-CoA thiolase, encoded by k141_100_89 or k141_125_175 or k141_151_78.
- Acetyl-CoA + Hexanoyl-CoA (n-C6:0CoA) <-> 3-Oxooctanoyl-CoA + CoA in the cytosol. Acetyl-CoA C-acyltransferase (hexanoyl-CoA) (r) (EC 2.3.1.9), encoded by k141_100_89 or k141_151_78 or k141_49_185. MetaNetX MNXR95197.
- 3-Oxooctanoyl-CoA + CoA -> Acetyl-CoA + Hexanoyl-CoA (n-C6:0CoA) in the cytosol. 3-ketoacyl-CoA thiolase, encoded by k141_100_89 or k141_125_175 or k141_151_78.
- Acetyl-CoA + Octanoyl-CoA (n-C8:0CoA) <-> 3-Oxodecanoyl-CoA + CoA in the cytosol. Acetyl-CoA C-acyltransferase (octanoyl-CoA) (r) (EC 2.3.1.16, 2.3.1.9), encoded by k141_100_89 or k141_151_78 or k141_49_185. Rhea 31087, 31088; KEGG R03778; MetaNetX MNXR95198.
- 3-Oxodecanoyl-CoA + CoA -> Acetyl-CoA + Octanoyl-CoA (n-C8:0CoA) in the cytosol. 3-ketoacyl-CoA thiolase, encoded by k141_100_89 or k141_125_175 or k141_151_78.
- Acetyl-CoA + Decanoyl-CoA (n-C10:0CoA) <-> 3-Oxododecanoyl-CoA + CoA in the cytosol. Acetyl-CoA C-acyltransferase (decanoyl-CoA) (r) (EC 2.3.1.9), encoded by k141_100_89 or k141_151_78 or k141_49_185. MetaNetX MNXR95199.
- 3-Oxododecanoyl-CoA + H+ + NADH <-> (S)-3-Hydroxydodecanoyl-CoA + NAD+ in the cytosol. 3-hydroxyacyl-CoA dehydrogenase (3-oxododecanoyl-CoA) (EC 1.1.1.211, 1.1.1.35), encoded by k141_100_88 or k141_151_79 or k141_7_9. Rhea 31179, 31180; KEGG R04741; MetaNetX MNXR100546.
- (S)-3-Hydroxydodecanoyl-CoA <-> Trans-Dodec-2-enoyl-CoA + H2O in the cytosol. 3-hydroxyacyl-CoA dehydratase (3-hydroxydodecanoyl-CoA) (EC 4.2.1.17, 4.2.1.74), encoded by k141_100_88 or k141_151_79 or k141_51_100 or k141_7_7 or k141_7_8 or k141_7_9. Rhea 31075, 31076; KEGG R04170; MetaNetX MNXR97890.
- Dodecanoyl-CoA (n-C12:0CoA) + FAD <-> Trans-Dodec-2-enoyl-CoA + FADH2 in the cytosol. Acyl-CoA dehydrogenase (dodecanoyl-CoA) (EC 1.3.3.6, 1.3.8.7, 1.3.8.8, 1.3.99.-, 1.3.99.3), encoded by k141_110_3 or k141_51_97. Rhea 31039, 31040; KEGG R03857; MetaNetX MNXR95299.
- (S)-3-Hydroxydodecanoyl-CoA + NAD+ -> 3-Oxododecanoyl-CoA + H+ + NADH in the cytosol. 3-hydroxyacyl-CoA dehydrogenase (3-oxododecanoyl-CoA) (EC 1.1.1.211, 1.1.1.35), encoded by k141_100_88 or k141_151_79. Rhea 31179, 31180; KEGG R04741; MetaNetX MNXR100546.
- Acetyl-CoA + Dodecanoyl-CoA (n-C12:0CoA) <-> 3-Oxotetradecanoyl-CoA + CoA in the cytosol. Acetyl-CoA C-acyltransferase (dodecanoyl-CoA) (r) (EC 2.3.1.16, 2.3.1.9), encoded by k141_100_89 or k141_151_78 or k141_49_185. Rhea 31091, 31092; KEGG R03858; MetaNetX MNXR95201.
- 3-Oxotetradecanoyl-CoA + CoA -> Acetyl-CoA + Dodecanoyl-CoA (n-C12:0CoA) in the cytosol. 3-ketoacyl-CoA thiolase, encoded by k141_100_89 or k141_125_175 or k141_151_78.
- Acetyl-CoA + Tetradecanoyl-CoA (n-C14:0CoA) <-> 3-Oxohexadecanoyl-CoA + CoA in the cytosol. Acetyl-CoA C-acyltransferase (tetradecanoyl-CoA) (r) (EC 2.3.1.155, 2.3.1.16, 2.3.1.9), encoded by k141_100_89 or k141_151_78 or k141_49_185. Rhea 18161, 18162; KEGG R03991; MetaNetX MNXR95203.
- 3-Oxohexadecanoyl-CoA + CoA -> Acetyl-CoA + Tetradecanoyl-CoA (n-C14:0CoA) in the cytosol. 3-ketoacyl-CoA thiolase, encoded by k141_100_89 or k141_125_175 or k141_151_78.
- 3-Oxooctadecanoyl-CoA + CoA <-> Acetyl-CoA + Palmitoyl-CoA (n-C16:0CoA) in the cytosol. Acetyl-CoA acyltransferase (hexadecanoyl-CoA), (r), encoded by k141_100_89 or k141_125_175 or k141_151_78 or k141_49_185. Rhea 35279, 35280; MetaNetX MNXR95204.
- Acetyl-CoA + ATP + Bicarbonate -> ADP + H+ + Malonyl CoA + Phosphate in the cytosol. Acetyl-CoA carboxylase (EC 6.4.1.2), encoded by k141_100_64 or k141_142_45 or k141_175_273 or k141_175_274 or (k141_100_64 and k141_175_274) or (k141_142_45 and k141_175_274) or (k141_175_273 and k141_175_274) or (k141_100_64 and k141_142_45 and k141_175_273 and k141_175_274). Rhea 11308, 11309; KEGG R00742; MetaNetX MNXR95219.
- Acyl carrier protein + Malonyl CoA <-> CoA + Malonyl-[acyl-carrier protein] in the cytosol. Malonyl-CoA-ACP transacylase (EC 2.3.1.-, 2.3.1.0, 2.3.1.39, 2.3.1.85, 2.3.1.86), encoded by k141_15_61 or (k141_15_59 and k141_15_61). KEGG R01626; MetaNetX MNXR101421.
- Acetyl-CoA + Oxalate <-> Acetate + Oxalyl-CoA in the cytosol. Acetyl-CoA:oxalate CoA-transferase, encoded by k141_100_105.
- Acetyl-CoA + Propanoyl-CoA <-> 3-Ocopentanoyl-CoA + CoA in the cytosol. Acetyl-CoA C-acyltransferase (3-oxovaleryl-CoA), encoded by k141_125_175 or k141_151_78 or k141_49_185. MetaNetX MNXR105195.
- 3-Ocopentanoyl-CoA + H+ + NADH <-> 3-Hydroxypentoyl-CoA + NAD+ in the cytosol. 3-hydroxyacyl-CoA dehydrogenase (3-hydroxyacyl-CoA dehydrogenase (3-oxovaleryl-CoA)), encoded by k141_151_79 or k141_7_9. MetaNetX MNXR100745.
- 3-Hydroxypentoyl-CoA <-> H2O + Pent-2-enoyl-CoA in the cytosol. 3-hydroxyacyl-CoA dehydratase (3-hydroxypentanoyl-CoA), encoded by k141_151_79 or k141_51_100 or k141_7_7 or k141_7_8. MetaNetX MNXR105198.
- 3-Oxohexadecanoyl-CoA + H+ + NADH <-> (S)-3-Hydroxyhexadecanoyl-CoA + NAD+ in the cytosol. 3-hydroxyacyl-CoA dehydrogenase (3-oxohexadecanoyl-CoA) (EC 1.1.1.211, 1.1.1.35), encoded by k141_100_88 or k141_151_79 or k141_7_9. Rhea 31159, 31160; KEGG R04737; MetaNetX MNXR100548.
- (S)-3-Hydroxyhexadecanoyl-CoA + NAD+ -> 3-Oxohexadecanoyl-CoA + H+ + NADH in the cytosol. 3-hydroxyacyl-CoA dehydrogenase (3-oxohexadecanoyl-CoA) (EC 1.1.1.211, 1.1.1.35), encoded by k141_100_88 or k141_151_79. Rhea 31159, 31160; KEGG R04737; MetaNetX MNXR100548.
- 3-Oxotetradecanoyl-CoA + H+ + NADH <-> (S)-3-Hydroxytetradecanoyl-CoA + NAD+ in the cytosol. 3-hydroxyacyl-CoA dehydrogenase (3-oxotetradecanoyl-CoA) (EC 1.1.1.211, 1.1.1.35), encoded by k141_100_88 or k141_151_79 or k141_7_9. Rhea 31167, 31168; KEGG R04739; MetaNetX MNXR100547.
- (S)-3-Hydroxytetradecanoyl-CoA + NAD+ -> 3-Oxotetradecanoyl-CoA + H+ + NADH in the cytosol. 3-hydroxyacyl-CoA dehydrogenase (3-oxotetradecanoyl-CoA) (EC 1.1.1.211, 1.1.1.35), encoded by k141_100_88 or k141_151_79. Rhea 31167, 31168; KEGG R04739; MetaNetX MNXR100547.
- FAD + Octanoyl-CoA (n-C8:0CoA) <-> FADH2 + Trans-Oct-2-enoyl-CoA in the cytosol. Acyl-CoA dehydrogenase (octanoyl-CoA) (EC 1.3.3.6, 1.3.8.7, 1.3.8.8, 1.3.99.-, 1.3.99.3), encoded by k141_110_3 or k141_51_97. Rhea 30943, 30944; KEGG R03777; MetaNetX MNXR95304.
- (S)-3-Hydroxyoctanoyl-CoA <-> H2O + Trans-Oct-2-enoyl-CoA in the cytosol. 3-hydroxyacyl-CoA dehydratase (3-hydroxyoctanoyl-CoA) (EC 4.2.1.17, 4.2.1.74), encoded by k141_100_88 or k141_151_79 or k141_51_100 or k141_7_7 or k141_7_8 or k141_7_9. Rhea 31199, 31200; KEGG R04746; MetaNetX MNXR97888.
- 3-Oxodecanoyl-CoA + H+ + NADH <-> (S)-3-Hydroxydecanoyl-CoA + NAD+ in the cytosol. 3-hydroxyacyl-CoA dehydrogenase (3-oxodecanoyl-CoA) (EC 1.1.1.211, 1.1.1.35), encoded by k141_100_88 or k141_151_79 or k141_7_9. Rhea 31187, 31188; KEGG R04743; MetaNetX MNXR100545.
- (S)-3-Hydroxydecanoyl-CoA <-> Trans-Dec-2-enoyl-CoA + H2O in the cytosol. 3-hydroxyacyl-CoA dehydratase (3-hydroxydecanoyl-CoA) (EC 4.2.1.17, 4.2.1.74), encoded by k141_100_88 or k141_151_79 or k141_51_100 or k141_7_7 or k141_7_8 or k141_7_9. Rhea 31191, 31192; KEGG R04744; MetaNetX MNXR97889.
- Decanoyl-CoA (n-C10:0CoA) + FAD <-> Trans-Dec-2-enoyl-CoA + FADH2 in the cytosol. Acyl-CoA dehydrogenase (decanoyl-CoA) (EC 1.3.99.3), encoded by k141_110_3 or k141_51_97. MetaNetX MNXR95298.
- (S)-3-Hydroxydecanoyl-CoA + NAD+ -> 3-Oxodecanoyl-CoA + H+ + NADH in the cytosol. 3-hydroxyacyl-CoA dehydrogenase (3-oxodecanoyl-CoA) (EC 1.1.1.211, 1.1.1.35), encoded by k141_100_88 or k141_151_79. Rhea 31187, 31188; KEGG R04743; MetaNetX MNXR100545.
- FAD + Hexanoyl-CoA (n-C6:0CoA) <-> FADH2 + Trans-Hex-2-enoyl-CoA in the cytosol. Acyl-CoA dehydrogenase (hexanoyl-CoA) (EC 1.3.99.3), encoded by k141_110_3 or k141_51_97. MetaNetX MNXR95303.
- (S)-3-Hydroxyhexanoyl-CoA <-> H2O + Trans-Hex-2-enoyl-CoA in the cytosol. 3-hydroxyacyl-CoA dehydratase (3-hydroxyhexanoyl-CoA) (EC 4.2.1.17, 4.2.1.74), encoded by k141_100_88 or k141_151_79 or k141_51_100 or k141_7_7 or k141_7_8 or k141_7_9. Rhea 30547, 30548; KEGG R04749; MetaNetX MNXR97886.
- 3-Oxooctanoyl-CoA + H+ + NADH <-> (S)-3-Hydroxyoctanoyl-CoA + NAD+ in the cytosol. 3-hydroxyacyl-CoA dehydrogenase (3-oxooctanoyl-CoA) (EC 1.1.1.211, 1.1.1.35), encoded by k141_100_88 or k141_151_79 or k141_7_9. Rhea 31195, 31196; KEGG R04745; MetaNetX MNXR100544.
- (S)-3-Hydroxyoctanoyl-CoA + NAD+ -> 3-Oxooctanoyl-CoA + H+ + NADH in the cytosol. 3-hydroxyacyl-CoA dehydrogenase (3-oxooctanoyl-CoA) (EC 1.1.1.211, 1.1.1.35), encoded by k141_100_88 or k141_151_79. Rhea 31195, 31196; KEGG R04745; MetaNetX MNXR100544.
- Butanoyl-CoA + FAD -> Crotonoyl-CoA + FADH2 in the cytosol. Acyl-CoA dehydrogenase (butanoyl-CoA) (EC 1.3.3.6, 1.3.8.1, 1.3.8.7, 1.3.99.-, 1.3.99.3), encoded by k141_110_3 or k141_51_97. Rhea 24004, 24005; KEGG R01175; MetaNetX MNXR95302.
- 3-Oxohexanoyl-CoA + H+ + NADH <-> (S)-3-Hydroxyhexanoyl-CoA + NAD+ in the cytosol. 3-hydroxyacyl-CoA dehydrogenase (3-oxohexanoyl-CoA) (EC 1.1.1.211, 1.1.1.35), encoded by k141_100_88 or k141_151_79 or k141_7_9. Rhea 31143, 31144; KEGG R04748; MetaNetX MNXR100543.
- (S)-3-Hydroxyhexanoyl-CoA + NAD+ -> 3-Oxohexanoyl-CoA + H+ + NADH in the cytosol. 3-hydroxyacyl-CoA dehydrogenase (3-oxohexanoyl-CoA) (EC 1.1.1.211, 1.1.1.35), encoded by k141_100_88 or k141_151_79. Rhea 31143, 31144; KEGG R04748; MetaNetX MNXR100543.
- (S)-3-Hydroxybutanoyl-CoA + NAD+ -> Acetoacetyl-CoA + H+ + NADH in the cytosol. 3-hydroxyacyl-CoA dehydrogenase (acetoacetyl-CoA) (EC 1.1.1.35), encoded by k141_100_88 or k141_151_79 or k141_7_9. Rhea 30799, 30800; KEGG R01975; MetaNetX MNXR100541.
- Acetoacetyl-CoA + CoA -> 2 Acetyl-CoA in the cytosol. 3-ketoacyl-CoA thiolase (EC 2.3.1.9), encoded by k141_100_89 or k141_125_175 or k141_151_78. Rhea 21036, 21037; KEGG R00238; MetaNetX MNXR95194.
- 3-Oxooctadecanoyl-CoA + H+ + NADH <-> (S)-3-Hydroxyoctadecanoyl-CoA + NAD+ in the cytosol. 3-hydroxyacyl-CoA dehydrogenase (3-oxooctadecanoyl-CoA), peroxisomal (EC 1.1.1.35), encoded by k141_100_88 or k141_151_79 or k141_7_9. MetaNetX MNXR100549.
- (S)-3-Hydroxyoctadecanoyl-CoA + NAD+ -> 3-Oxooctadecanoyl-CoA + H+ + NADH in the cytosol. 3-hydroxyacyl-CoA dehydrogenase (3-oxooctadecanoyl-CoA) (EC 1.1.1.35), encoded by k141_100_88 or k141_151_79 or k141_7_7. MetaNetX MNXR100549.